D-sorbitol degradation I in an organism or community that the file does not name
Subsystem of filtered-Reactions.tbl (DriesClose/Validation-PaRMMoSaHN), a genome-scale metabolic model of an organism or community that the file does not name. It holds 5 reactions and 3 genes.

- NAD + Sorbitol <-> H+ + NADH + D-Fructose in the cytosol. D-Glucitol:NAD+ 2-oxidoreductase (EC 1.1.1.14), encoded by EABAIN_05230.
- ATP + D-Fructose -> H+ + ADP + D-fructose-6-phosphate in the cytosol. ATP:D-fructose 6-phosphotransferase (EC 2.7.1.4), encoded by EABAIN_03525 or EABAIN_07665.
- ATP + D-Fructose -> H+ + ADP + 6-O-phosphonato-beta-D-fructofuranose in the cytosol. ATP:D-fructose 6-phosphotransferase (EC 2.7.1.4), encoded by EABAIN_03525 or EABAIN_07665.
- NAD + L-Iditol <-> H+ + NADH + L-Sorbose in the cytosol. L-iditol:NAD+ 2-oxidoreductase (EC 1.1.1.14), encoded by EABAIN_05230.
- ATP + FRUCTOSE -> H+ + ADP + 6-O-phosphonato-beta-D-fructofuranose in the cytosol. ATP:D-fructose 6-phosphotransferase (EC 2.7.1.4), encoded by EABAIN_03525 or EABAIN_07665.